Path2Models BMID000000141545: Riboflavin metabolism
Organism: Bacteroides fragilis (strain 638R)
11 reactions and 9 genes.
The model assigns no subsystems; reactions are grouped by the KEGG pathway of their KEGG reaction, so a group may be only a fragment of its pathway. Arrows are two-way because the pipeline did not curate directions.

1. ATP:FMN adenylyltransferase (MNXR55426_i), EC 2.7.7.2
   H(+) + ATP + flavin mononucleotide ⇌ diphosphate(3-) + FAD  (intracellular)
   Genes: BF638R_4227

2. GTP 7,8-8,9-dihydrolase (diphosphate-forming) (MNXR2835_i), EC 3.5.4.25
   3 H2O + GTP ⇌ 2 H(+) + diphosphate(3-) + formate + 2,5-diamino-4-hydroxy-6-(5-phosphonatoribosylamino)pyrimidine(3-)  (intracellular)
   Genes: BF638R_0593 or MetaCyc_GHND_1418_MONOMER

3. 2,5-Diamino-6-hydroxy-4-(5-phosphoribosylamino)-pyrimidine 2-aminohydrolase (MNXR1583_i), EC 3.5.4.26
   H(+) + H2O + 2,5-diamino-4-hydroxy-6-(5-phosphonatoribosylamino)pyrimidine(3-) ⇌ NH4(+) + 5-amino-6-(5-phospho-D-ribosylamino)uracil  (intracellular)
   Genes: BF638R_0516

4. 5-amino-6-(5-phosphoribitylamino)uracil:NADP+ 1'-oxidoreductase (MNXR745_i), EC 1.1.1.193
   H(+) + 5-amino-6-(5-phospho-D-ribosylamino)uracil + NADPH ⇌ 5-amino-6-(5-phospho-D-ribitylamino)uracil + NADP(+)  (intracellular)
   Genes: BF638R_0516

5. R07280 (MNXR4352_i), EC 3.1.3.-
   5-amino-6-(D-ribitylamino)uracil + phosphate ⇌ 5-amino-6-(5-phospho-D-ribitylamino)uracil + H2O  (intracellular)

6. D-ribulose 5-phosphate formate-lyase (L-3,4-dihydroxybutan-2-one 4-phosphate-forming) (MNXR55201_i), EC 4.1.99.12
   H(+) + 1-deoxy-L-glycero-tetrulose 4-phosphate + formate ⇌ D-ribulose 5-phosphate(2-)  (intracellular)
   Genes: BF638R_0593 or MetaCyc_GHND_572_MONOMER

7. ATP:riboflavin 5'-phosphotransferase (MNXR55877_i), EC 2.7.1.26
   H(+) + flavin mononucleotide + ADP ⇌ riboflavin + ATP  (intracellular)
   Genes: BF638R_4227

8. 6,7-Dimethyl-8-(1-D-ribityl)lumazine:6,7-dimethyl-8-(1-D-ribityl)lumazine 2,3-butanediyltransferase (MNXR4584_i), EC 2.5.1.9
   H(+) + riboflavin + 5-amino-6-(D-ribitylamino)uracil ⇌ H(+) + 2 6,7-dimethyl-8-(1-D-ribityl)lumazine  (intracellular)
   Genes: BF638R_2776 or MetaCyc_GHND_2696_MONOMER

9. 5-amino-6-(D-ribitylamino)uracil butanedionetransferase (MNXR55878_i), EC 2.5.1.78, 2.5.1.9
   H(+) + 6,7-dimethyl-8-(1-D-ribityl)lumazine + 2 H2O + phosphate ⇌ H(+) + 1-deoxy-L-glycero-tetrulose 4-phosphate + 5-amino-6-(D-ribitylamino)uracil  (intracellular)
   Genes: BF638R_0935 or MetaCyc_GHND_899_MONOMER

10. CTP:riboflavin 5'-phosphotransferase (MNXR57281_i), EC 2.7.1.161
   H(+) + CDP + flavin mononucleotide ⇌ riboflavin + CTP(3-)  (intracellular)
   Genes: BF638R_4227

11. GTP 8,9-hydrolase (phosphate-forming) (MNXR57056_i), EC 3.5.4.29
   3 H2O + GTP ⇌ 2 H(+) + 2-amino-5-formylamino-6-(1-D-ribosylamino)pyrimidin-4(3H)-one 5'-phosphate + 2 phosphate  (intracellular)
   Genes: MetaCyc_GHND_1418_MONOMER